One subsystem of Balneolota (hariszaf/metabolic_toy_model), a genome-scale metabolic model of an organism or community that the file does not name: 4 reactions and 4 genes.
The model file names no subsystems; reactions are grouped by the subsystem or pathway that their identifiers have in BiGG, VMH, KEGG or MetaCyc, so a group may be only a fragment of its pathway.

1. hydroxypyruvate aldose-ketose-isomerase, EC 5.3.1.22
   Hydroxypyruvate ⇌ Tartronate semialdehyde  (cytosol)
   Genes: ENSB:rynzdaMZymCYTiE

2. hydrogen-peroxide:hydrogen-peroxide oxidoreductase, EC 1.11.1.21, 1.11.1.6
   2 H2O + O2 → 2 H2O2  (cytosol)
   Genes: ENSB:gyRWKKoAuZ6HwBA

3. 4-hydroxy-2-oxoglutarate glyoxylate-lyase (pyruvate-forming), EC 4.1.3.16, 4.1.3.42
   4-Hydroxy-2-oxoglutarate ⇌ Pyruvate + Glyoxalate  (cytosol)
   Genes: ENSB:EnFIdUrikLrzPs- and ENSB:EnFIdUrikLrzPs-

4. 10-Formyltetrahydrofolate amidohydrolase, EC 3.5.1.10
   H2O + 10-Formyltetrahydrofolate → Formate + H+ + Tetrahydrofolate  (cytosol)
   Genes: ENSB:9HJ1NIRID9Tzx70

Genes: ENSB:rynzdaMZymCYTiE, ENSB:gyRWKKoAuZ6HwBA, ENSB:EnFIdUrikLrzPs-, ENSB:9HJ1NIRID9Tzx70

Subsystem: Glyoxylate and dicarboxylate metabolism